Pathway: Dioxin degradation - Limosilactobacillus fermentum IFO 3956
KEGG pathway lfe00621
Organism: Limosilactobacillus fermentum IFO 3956 (Prokaryotes > Bacteria > Bacilli > Limosilactobacillus)
Derived from the reference map by orthology, which does not show that the pathway is active here.
Class: Metabolism > Xenobiotics biodegradation and metabolism

Reactions
- 2-Hydroxy-2,4-pentadienoate => 4-Hydroxy-2-oxopentanoate. 2-Hydroxy-2,4-pentadienoate + H2O <=> 4-Hydroxy-2-oxopentanoate (R02601, EC 4.2.1.80). Catalysed by 2-keto-4-pentenoate hydratase: LAF_0633.
- 2-Hydroxymuconate <=> gamma-Oxalocrotonate (R03966, EC 5.3.2.6). Catalysed by 4-oxalocrotonate tautomerase: LAF_1122.
